585529.3 (emmamglass/ProbioticsAndWomensHealth): Riboflavin metabolism
Organism: Corynebacterium genitalium ATCC 33030
12 reactions and 12 genes.
The model file names no subsystems; reactions are grouped by the subsystem or pathway that their identifiers have in BiGG, VMH, KEGG or MetaCyc, so a group may be only a fragment of its pathway.
Gene identifiers with a prefix, such as thep:DYI95_000730, appear to be sequence matches in KEGG and can belong to other species.

1. 5-amino-6-(5-phosphoribitylamino)uracil phosphatase, EC 3.1.3.-, 3.1.3.104
   5-Amino-6--5-phosphoribitylaminouracil + H2O → 4--1-D-Ribitylamino-5-aminouracil + Phosphate  (cytosol)
   Genes: thep:DYI95_000730 or erm:EYR00_04730 or tez:BKM78_06485

2. 5-amino-6-(D-ribitylamino)uracil butanedionetransferase, EC 2.5.1.78
   4--1-D-Ribitylamino-5-aminouracil + 3-4-dihydroxy-2-butanone4-phosphate → 2 H2O + Phosphate + H+ + 6-7-Dimethyl-8--1-D-ribityllumazine  (cytosol)
   Genes: csan:E3227_09035

3. 6,7-Dimethyl-8-(1-D-ribityl)lumazine:6,7-dimethyl-8-(1-D-ribityl), EC 2.5.1.9
   2 6-7-Dimethyl-8--1-D-ribityllumazine + H+ → Riboflavin + 4--1-D-Ribitylamino-5-aminouracil  (cytosol)
   Genes: csan:E3227_09025

4. ATP:riboflavin 5'-phosphotransferase, EC 2.7.1.26
   Riboflavin + ATP ⇌ ADP + FMN  (cytosol)
   Genes: sbr:SY1_23010 or cgv:CGLAU_07690

5. ATP:FMN adenylyltransferase, EC 2.7.7.2
   ATP + FMN → PPi + FAD  (cytosol)
   Genes: sbr:SY1_23010 or cgv:CGLAU_07690

6. CTP:riboflavin 5'-phosphotransferase, EC 2.7.1.161
   CTP + Riboflavin ⇌ CDP + FMN  (cytosol)
   Genes: hje:HacjB3_01970

7. Fmn Hydrolase, EC 3.1.3.-, 3.1.3.102, 3.1.3.2
   H2O + FMN → Phosphate + H+ + Riboflavin  (cytosol)
   Genes: erm:EYR00_04730

8. 3,4-Dihydroxy-2-butanone 4-phosphate synthase, EC 4.1.99.12
   D-Ribulose5-phosphate → 3-4-dihydroxy-2-butanone4-phosphate + Formate + H+  (cytosol)
   Genes: crd:CRES_2002 or csan:E3227_09030

9. GTP 7,8-8,9-dihydrolase (diphosphate-forming), EC 3.5.4.25
   3 H2O + GTP → 2,5-Diamino-6-(5'-phosphoribosylamino)-4-pyrimidineone + PPi + Formate + 3 H+  (cytosol)
   Genes: csan:E3227_09030

10. 2,5-Diamino-6-hydroxy-4-(5-phosphoribosylamino)-pyrimidine 2-aminohydrolase, EC 3.5.4.26
   H2O + H+ + 2,5-Diamino-6-(5'-phosphoribosylamino)-4-pyrimidineone → 5-Amino-6--5-phosphoribosylaminouracil + NH3  (cytosol)
   Genes: cuv:CUREI_06490

11. 5-Amino-6-(5-Phosphoribitylamino)Uracil:Nadp+ 1'-Oxidoreductase, EC 1.1.1.193
   NADP + 5-Amino-6--5-phosphoribitylaminouracil ⇌ NADPH + H+ + 5-Amino-6--5-phosphoribosylaminouracil  (cytosol)
   Genes: cuv:CUREI_06490 or sco:SCO6058

12. Hydroquinone:oxygen oxidoreductase, EC 1.14.18.1
   O2 + 2 Quinol → 2 Chinone + 2 H2O  (cytosol)

Genes: thep:DYI95_000730, erm:EYR00_04730, tez:BKM78_06485, crd:CRES_2002, csan:E3227_09030, sbr:SY1_23010, cgv:CGLAU_07690, cuv:CUREI_06490, sco:SCO6058, hje:HacjB3_01970, csan:E3227_09025, csan:E3227_09035